AGORA2 Escherichia coli E1520: Methane metabolism
Organism: Escherichia coli E1520
5 reactions and 6 genes.

1. 6-phospho-3-hexuloisomerase, EC 5.3.1.27
   D-arabino-6-Phospho-hex-3-ulose <=> D-Fructose 6-phosphate  (cytosol)
   Genes: WP_001149592.1 or ERCG_RS03745

2. alpha,beta-Dihydroxyethyl-TPP:formaldehyde glycolaldehydetransferase
   alpha,beta-Dihydroxyethyl-ThDP + formaldehyde <=> glycerone + H+ + Thiamine diphosphate  (cytosol)
   Genes: WP_000006797.1

3. D-Xylulose-5-phosphate:formaldehyde glycolaldehydetransferase
   formaldehyde + D-xylulose 5-phosphate(2-) <=> glycerone + Glyceraldehyde 3-phosphate  (cytosol)
   Genes: WP_000006797.1

4. formaldehyde dehydrogenase, EC 1.1.1, 1.1.1.284
   hydroxymethylglutathione + NAD+ <=> S-formylglutathionate(1-) + H+ + NADH  (cytosol)
   Genes: ERCG_RS21825 or WP_000842102.1

5. S-(hydroxymethyl)glutathione:NADP+ oxidoreductase, EC 1.1.1.284
   S-(hydroxymethyl)glutathione(1-) + NADP+ <=> S-formylglutathionate(1-) + H+ + NADPH  (cytosol)
   Genes: WP_000646173.1 or (ERCG_RS21825 or WP_000842102.1)

Genes: WP_001149592.1, ERCG_RS03745, WP_000006797.1, ERCG_RS21825, WP_000842102.1, WP_000646173.1